Vitamin B12 and protoheme metabolism in an organism or community that the file does not name
Subsystem of SRR9221950.asm1 (Gibbons-Lab/2021_microbiome_course_data), a genome-scale metabolic model of an organism or community that the file does not name. It holds 3 reactions and 3 genes.
The model file names no subsystems; reactions are grouped by the subsystem or pathway that their identifiers have in BiGG, VMH, KEGG or MetaCyc, so a group may be only a fragment of its pathway.

- Adenosyl cobinamide + GTP <=> Adenosyl cobinamide phosphate + GDP + H+ in the cytosol. GDOCBIK, encoded by k79_116_20.
- S-Adenosyl-L-methionine + 7 H+ + Uroporphyrinogen III => S-Adenosyl-L-homocysteine + Precorrin-1 in the cytosol. SAMU3, encoded by k79_56_5 or k79_56_7.
- S-Adenosyl-L-methionine + Precorrin-1 => S-Adenosyl-L-homocysteine + Dihydrosirohydrochlorin + 8 H+ in the cytosol. ALMPC, encoded by k79_56_5.